Pathway: Thiamine metabolism - Methanothermobacter sp. MT-2
KEGG pathway metz00730
Organism: Methanothermobacter sp. MT-2 (Prokaryotes > Archaea > Methanobacteriota > Methanothermobacter)
The steps and any description are KEGG's general ones. This genome's genes are matched to them by orthology.
Class: Metabolism > Metabolism of cofactors and vitamins

[Thiamine biosynthesis, archaea, AIR (+ NAD+) => TMP/TPP (module M00896, complete in this genome)]
1. Glycine + NAD+ => ADP-5-ethyl-4-methylthiazole-2-carboxylate. NAD+ + Glycine + Hydrogen sulfide <=> Nicotinamide + ADP-5-ethyl-4-methylthiazole-2-carboxylate + 3 H2O (R12026, EC 2.4.2.59). Catalysed by sulfide-dependent adenosine diphosphate thiazole synthase: METMT2_1460.
2. ADP-5-ethyl-4-methylthiazole-2-carboxylate => 2-(2-Carboxy-4-methylthiazol-5-yl)ethyl phosphate. Reaction R10711. No gene is listed for this step.
3. New starting compound: Aminoimidazole ribotide => 4-Amino-2-methyl-5-(phosphooxymethyl)pyrimidine. Aminoimidazole ribotide + S-Adenosyl-L-methionine <=> 4-Amino-2-methyl-5-(phosphooxymethyl)pyrimidine + 5'-Deoxyadenosine + L-Methionine + Formate + CO (R03472, EC 4.1.99.17). Catalysed by phosphomethylpyrimidine synthase: METMT2_0045, METMT2_0151.
4. 4-Amino-2-methyl-5-(phosphooxymethyl)pyrimidine => 4-Amino-5-hydroxymethyl-2-methylpyrimidine diphosphate. ATP + 4-Amino-2-methyl-5-(phosphooxymethyl)pyrimidine <=> ADP + 4-Amino-5-hydroxymethyl-2-methylpyrimidine diphosphate (R04509, EC 2.7.4.7). Catalysed by hydroxymethylpyrimidine/phosphomethylpyrimidine kinase: METMT2_0436.
5. 4-Amino-5-hydroxymethyl-2-methylpyrimidine diphosphate + 2-(2-Carboxy-4-methylthiazol-5-yl)ethyl phosphate => Thiamin monophosphate. 4-Amino-5-hydroxymethyl-2-methylpyrimidine diphosphate + 2-(2-Carboxy-4-methylthiazol-5-yl)ethyl phosphate <=> Thiamin monophosphate + Diphosphate + CO2 (R10712, EC 2.5.1.3). Catalysed by thiamine-phosphate diphosphorylase: METMT2_0931.
6. Thiamin monophosphate => Thiamin diphosphate. ATP + Thiamin monophosphate <=> ADP + Thiamin diphosphate (R00617, EC 2.7.4.16). Catalysed by thiamine-monophosphate kinase: METMT2_0061.

[Further reactions]
Adenylyl-[sulfur-carrier protein] => Thiocarboxy-[sulfur-carrier protein]. [Enzyme]-S-sulfanylcysteine + Adenylyl-[sulfur-carrier protein] + Reduced acceptor <=> AMP + Thiocarboxy-[sulfur-carrier protein] + [Enzyme]-cysteine + Acceptor (R07461, EC 2.8.1.4). Catalysed by tRNA uracil 4-sulfurtransferase: METMT2_1515.
4-Amino-5-hydroxymethyl-2-methylpyrimidine => 4-Amino-2-methyl-5-(phosphooxymethyl)pyrimidine. ATP + 4-Amino-5-hydroxymethyl-2-methylpyrimidine <=> ADP + 4-Amino-2-methyl-5-(phosphooxymethyl)pyrimidine (R03471, EC 2.7.1.49). Catalysed by hydroxymethylpyrimidine/phosphomethylpyrimidine kinase: METMT2_0436.
4-Amino-5-hydroxymethyl-2-methylpyrimidine diphosphate + 4-Methyl-5-(2-phosphooxyethyl)thiazole => Thiamin monophosphate. 4-Amino-5-hydroxymethyl-2-methylpyrimidine diphosphate + 4-Methyl-5-(2-phosphooxyethyl)thiazole <=> Diphosphate + Thiamin monophosphate (R03223, EC 2.5.1.3). Catalysed by thiamine-phosphate diphosphorylase: METMT2_0931.
Thiamin diphosphate => Thiamin monophosphate. Thiamin diphosphate + H2O <=> Thiamin monophosphate + Orthophosphate (R00615, EC 3.6.1.15). Catalysed by nucleoside-triphosphatase: METMT2_1083.
Thiamin diphosphate => Thiamin triphosphate. Thiamin diphosphate + ADP <=> Thiamin triphosphate + AMP (R11319, EC 2.7.4.3). Catalysed by adenylate kinase: METMT2_0276, METMT2_1494.

[Modules complete in this genome]
Thiamine biosynthesis, archaea, AIR (+ NAD+) => TMP/TPP (M00896)
